A KEGG organism pathway
Organism: Ornithinimicrobium sp. INDO-MA30-4 (Prokaryotes > Bacteria > Actinomycetota > Ornithinimicrobium)
Projected from a reference pathway through KEGG orthologs, so not all of it need apply to this organism.
Only part of this genome's gene assignments is listed here.

Reaction sequence 1 (genes listed for only part of it)
(1) Cob(II)yrinate a,c diamide => Adenosyl cobyrinate a,c diamide. 2 ATP + 2 Cob(II)yrinate a,c diamide + [Reduced NADPH---hemoprotein reductase] <=> 2 Triphosphate + 2 Adenosyl cobyrinate a,c diamide + [Oxidized NADPH---hemoprotein reductase] (R12184, EC 2.5.1.17). Catalysed by cob(I)alamin adenosyltransferase: cobO (L0A91_12175).
(2) Adenosyl cobyrinate a,c diamide => Adenosyl cobyrinate hexaamide. Reaction R05225.
(3) Adenosyl cobyrinate hexaamide => Adenosyl cobinamide. ATP + Adenosyl cobyrinate hexaamide + (R)-1-Aminopropan-2-ol <=> ADP + Orthophosphate + Adenosyl cobinamide (R07302, EC 6.3.1.10). Catalysed by adenosylcobinamide-phosphate synthase: cbiB (L0A91_12065).
(4) Adenosyl cobinamide => Adenosyl cobinamide phosphate. Adenosyl cobinamide + ATP <=> Adenosyl cobinamide phosphate + ADP (R05221, EC 2.7.1.156). Catalysed by adenosylcobinamide kinase / adenosylcobinamide-phosphate guanylyltransferase: L0A91_12070. Alternatively: Adenosyl cobinamide + GTP <=> Adenosyl cobinamide phosphate + GDP (R06558, EC 2.7.1.156). Catalysed by adenosylcobinamide kinase / adenosylcobinamide-phosphate guanylyltransferase: L0A91_12070.
- Alternative to steps 3-4: Adenosyl cobyrinate hexaamide => Adenosyl cobinamide phosphate. Adenosyl cobyrinate hexaamide + D-1-Aminopropan-2-ol O-phosphate + ATP <=> Adenosyl cobinamide phosphate + ADP + Orthophosphate (R06529, EC 6.3.1.10). Catalysed by adenosylcobinamide-phosphate synthase: cbiB.
(5) Adenosyl cobinamide phosphate => Adenosine-GDP-cobinamide. Adenosyl cobinamide phosphate + GTP <=> Adenosine-GDP-cobinamide + Diphosphate (R05222, EC 2.7.7.62). Catalysed by adenosylcobinamide kinase / adenosylcobinamide-phosphate guanylyltransferase: L0A91_12070.
(6) New starting compound: Dimethylbenzimidazole => N1-(5-Phospho-alpha-D-ribosyl)-5,6-dimethylbenzimidazole. Nicotinate D-ribonucleotide + Dimethylbenzimidazole <=> Nicotinate + N1-(5-Phospho-alpha-D-ribosyl)-5,6-dimethylbenzimidazole + H+ (R04148, EC 2.4.2.21). Catalysed by nicotinate-nucleotide--dimethylbenzimidazole phosphoribosyltransferase: L0A91_14220.
(7) N1-(5-Phospho-alpha-D-ribosyl)-5,6-dimethylbenzimidazole => alpha-Ribazole. Reaction R04594.
(8) Adenosine-GDP-cobinamide + alpha-Ribazole => Cobamide coenzyme. Reaction R05223.

Reaction sequence 2 (genes listed for only part of it)
(1) Pantothenate => D-4'-Phosphopantothenate. ATP + Pantothenate <=> ADP + D-4'-Phosphopantothenate (R03018, EC 2.7.1.33). Catalysed by type I pantothenate kinase: coaA (L0A91_00305).
(2) D-4'-Phosphopantothenate => (R)-4'-Phosphopantothenoyl-L-cysteine. Reaction R04230 or R04231.
(3) (R)-4'-Phosphopantothenoyl-L-cysteine => Pantetheine 4'-phosphate. Reaction R03269.
(4) Pantetheine 4'-phosphate => Dephospho-CoA. ATP + Pantetheine 4'-phosphate <=> Diphosphate + Dephospho-CoA (R03035, EC 2.7.7.3). Catalysed by pantetheine-phosphate adenylyltransferase: coaD (L0A91_01840).
(5) Dephospho-CoA => CoA. ATP + Dephospho-CoA <=> ADP + CoA (R00130, EC 2.7.1.24). Catalysed by dephospho-CoA kinase: coaE (L0A91_06350).

Further reactions
- Isochorismate => 2-Succinyl-5-enolpyruvyl-6-hydroxy-3-cyclohexene-1-carboxylate. Isochorismate + 2-Oxoglutarate <=> 2-Succinyl-5-enolpyruvyl-6-hydroxy-3-cyclohexene-1-carboxylate + CO2 (R08165, EC 2.2.1.9). Catalysed by 2-succinyl-5-enolpyruvyl-6-hydroxy-3-cyclohexene-1-carboxylate synthase: menD (L0A91_08980).
- 2-Succinylbenzoate => 2-Succinylbenzoyl-CoA. ATP + 2-Succinylbenzoate + CoA <=> AMP + Diphosphate + 2-Succinylbenzoyl-CoA (R04030, EC 6.2.1.26). Catalysed by o-succinylbenzoate---CoA ligase: L0A91_15905.
- 5-Aminolevulinate => Porphobilinogen. 2 5-Aminolevulinate <=> Porphobilinogen + 2 H2O (R00036, EC 4.2.1.24). Catalysed by porphobilinogen synthase: hemB (L0A91_15845).
- Riboflavin => FMN. ATP + Riboflavin <=> ADP + FMN (R00549, EC 2.7.1.26). Catalysed by riboflavin kinase / FMN adenylyltransferase: L0A91_02330.
- FMN => FAD. ATP + FMN <=> Diphosphate + FAD (R00161, EC 2.7.7.2). Catalysed by riboflavin kinase / FMN adenylyltransferase: L0A91_02330.
- Thiamin monophosphate => Thiamin diphosphate. ATP + Thiamin monophosphate <=> ADP + Thiamin diphosphate (R00617, EC 2.7.4.16). Catalysed by thiamine-monophosphate kinase: L0A91_01790.
- Demethylmenaquinol => Menaquinol. Demethylmenaquinol + S-Adenosyl-L-methionine <=> Menaquinol + S-Adenosyl-L-homocysteine (R09736, EC 2.1.1.163). Catalysed by demethylmenaquinone methyltransferase / 2-methoxy-6-polyprenyl-1,4-benzoquinol methylase: L0A91_08925.
- 2-Methoxy-6-all-trans-polyprenyl-1,4-benzoquinol => 5-Methoxy-2-methyl-3-(all-trans-polyprenyl)benzene-1,4-diol. S-Adenosyl-L-methionine + 2-Methoxy-6-all-trans-polyprenyl-1,4-benzoquinol <=> S-Adenosyl-L-homocysteine + 5-Methoxy-2-methyl-3-(all-trans-polyprenyl)benzene-1,4-diol (R09737, EC 2.1.1.201). Catalysed by demethylmenaquinone methyltransferase / 2-methoxy-6-polyprenyl-1,4-benzoquinol methylase: L0A91_08925.
- 7,8-Dihydroneopterin => 6-(Hydroxymethyl)-7,8-dihydropterin. 7,8-Dihydroneopterin <=> Glycolaldehyde + 6-(Hydroxymethyl)-7,8-dihydropterin (R03504, EC 4.1.2.25). Catalysed by 7,8-dihydroneopterin aldolase/epimerase/oxygenase: folB (L0A91_15665).
- 6-(Hydroxymethyl)-7,8-dihydropterin => Dihydropteroate. 6-(Hydroxymethyl)-7,8-dihydropterin + 4-Aminobenzoate <=> Dihydropteroate + H2O (R03066, EC 2.5.1.15). Catalysed by dihydropteroate synthase: folP (L0A91_15660).
- 6-Hydroxymethyl-7,8-dihydropterin diphosphate => Dihydropteroate. 6-Hydroxymethyl-7,8-dihydropterin diphosphate + 4-Aminobenzoate <=> Diphosphate + Dihydropteroate (R03067, EC 2.5.1.15). Catalysed by dihydropteroate synthase: folP.
- 2-Oxo-3-hydroxy-4-phosphobutanoate <=> O-Phospho-4-hydroxy-L-threonine. O-Phospho-4-hydroxy-L-threonine + 2-Oxoglutarate <=> 2-Oxo-3-hydroxy-4-phosphobutanoate + L-Glutamate (R05085, EC 2.6.1.52). Catalysed by phosphoserine aminotransferase: serC (L0A91_02345).
- Pyridoxine phosphate => Pyridoxal phosphate. Pyridoxine phosphate + Oxygen <=> Hydrogen peroxide + Pyridoxal phosphate (R00278, EC 1.4.3.5). Catalysed by pyridoxamine 5'-phosphate oxidase: pdxH (L0A91_15990).
- L-Glutamine => Carbamoyl phosphate. 2 ATP + L-Glutamine + HCO3- + H2O <=> 2 ADP + Orthophosphate + L-Glutamate + Carbamoyl phosphate (R00575, EC 6.3.5.5). Catalysed by carbamoyl-phosphate synthase small subunit: carA (L0A91_03410).
- Orotate + 5-Phospho-alpha-D-ribose 1-diphosphate => Orotidine 5'-phosphate. Orotidine 5'-phosphate + Diphosphate <=> Orotate + 5-Phospho-alpha-D-ribose 1-diphosphate (R01870, EC 2.4.2.10). Catalysed by orotate phosphoribosyltransferase: pyrE (L0A91_14995).
- Orotidine 5'-phosphate => UMP. Orotidine 5'-phosphate <=> UMP + CO2 (R00965, EC 4.1.1.23). Catalysed by orotidine-5'-phosphate decarboxylase: pyrF (L0A91_03420).
- (2S)-2-Phospholactate => (2S)-Lactyl-2-diphospho-5'-guanosine. (2S)-2-Phospholactate + GTP <=> (2S)-Lactyl-2-diphospho-5'-guanosine + Diphosphate (R09397, EC 2.7.7.68). Catalysed by 2-phospho-L-lactate/phosphoenolpyruvate guanylyltransferase: cofC (L0A91_01760).
- Iminoaspartate => Quinolinate. Quinolinate + 2 H2O + Orthophosphate <=> Iminoaspartate + Glycerone phosphate (R04292, EC 2.5.1.72). Catalysed by quinolinate synthase: nadA (L0A91_02020).
- (8S)-3',8-Cyclo-7,8-dihydroguanosine 5'-triphosphate => Precursor Z. (8S)-3',8-Cyclo-7,8-dihydroguanosine 5'-triphosphate + H2O <=> Precursor Z + Diphosphate (R11372, EC 4.6.1.17). Catalysed by cyclic pyranopterin monophosphate synthase: moaC (L0A91_16245).
- D-Ribose 5-phosphate + D-Glyceraldehyde 3-phosphate + L-Glutamine => Pyridoxal phosphate. D-Ribose 5-phosphate + D-Glyceraldehyde 3-phosphate + L-Glutamine <=> Pyridoxal phosphate + L-Glutamate + 3 H2O + Orthophosphate (R10089, EC 4.3.3.6). Catalysed by pyridoxal 5'-phosphate synthase pdxS subunit: pdxS (L0A91_04790); pyridoxal 5'-phosphate synthase pdxT subunit: pdxT (L0A91_04785).
- Heme O => Heme A. Heme O + H2O + 2 Acceptor <=> Heme A + 2 Reduced acceptor (R07412, EC 1.17.99.9). Catalysed by heme a synthase: L0A91_03775.
- Enzyme N6-(dihydrolipoyl)lysine <=> Enzyme N6-(lipoyl)lysine. Enzyme N6-(dihydrolipoyl)lysine + NAD+ <=> Enzyme N6-(lipoyl)lysine + NADH + H+ (R07618, EC 1.8.1.4). Catalysed by dihydrolipoyl dehydrogenase: lpdA (L0A91_06055).
- L-Methionine => S-Adenosyl-L-methionine. Orthophosphate + Diphosphate + S-Adenosyl-L-methionine <=> ATP + L-Methionine + H2O (R00177, EC 2.5.1.6). Catalysed by S-adenosylmethionine synthetase: metK (L0A91_03445).
- Cob(I)alamin => Cobamide coenzyme. ATP + Cob(I)alamin <=> Triphosphate + Cobamide coenzyme (R01492, EC 2.5.1.17). Catalysed by cob(I)alamin adenosyltransferase: cobO.

This pathway is Biosynthesis of cofactors - Ornithinimicrobium sp. INDO-MA30-4.
KEGG pathway ord01240
Class: Pathway map

Modules complete in this genome
- Pyridoxal phosphate biosynthesis, R5P + glyceraldehyde-3P + glutamine => pyridoxal-P (M00916)
